ROS detoxification in Escherichia coli O157 H7 str EC4009
Subsystem of AGORA2 Escherichia coli O157 H7 str EC4009, a genome-scale metabolic model of Escherichia coli O157 H7 str EC4009, version 2.01. It holds 3 reactions and 8 genes.

1. Superoxide Dismutase, EC 1.15.1.1
   2 H+ + 2 superoxide => Hydrogen peroxide + O2  (cytosol)
   Genes: EC4009_RS0113125 or EC4009_RS0121210 or (EC4009_RS0117700 or EC4009_RS0121160)

2. hydrogen peroxide reductase (thioredoxin), EC 1.11.1.7
   Hydrogen peroxide + Reduced thioredoxin => 2 H2O + Oxidized thioredoxin  (cytosol)
   Genes: EC4009_RS0125045

3. Hydrogen-Peroxide:Hydrogen-Peroxide Oxidoreductase Ec:1.11.1.6
   2 Hydrogen peroxide => 2 H2O + O2  (cytosol)
   Genes: EC4009_RS0121590 or EC4009_RS0111615 or EC4009_RS0108585